Pantothenate and CoA biosynthesis in Methanosphaera stadtmanae (metagenomic species pangenome msp_1311)
Subsystem of Gut microbiome atlas model msp_1311, a genome-scale metabolic model of Methanosphaera stadtmanae (metagenomic species pangenome msp_1311). It holds 11 reactions.
The model file names no subsystems; reactions are grouped by the subsystem or pathway that their identifiers have in BiGG, VMH, KEGG or MetaCyc, so a group may be only a fragment of its pathway.

1. 2-Acetolactate pyruvate-lyase (carboxylating), EC 2.2.1.6, 4.1.3.18
   2 Pyruvate + H+ => CO2 + ALCTT  (cytosol)

2. 2,3-Dihydroxy-3-methylbutanoate:NADP+ oxidoreductase (isomerizing), EC 1.1.1.86
   NADPH + H+ + ALCTT => NADP + 2,3-Dihydroxy-isovalerate  (cytosol)

3. 2,3-Dihydroxy-3-methylbutanoate hydro-lyase, EC 4.2.1.9
   2,3-Dihydroxy-isovalerate => H2O + 3-Methyl-2-oxobutanoate  (cytosol)

4. (R)-Pantoate:NADP+ 2-oxidoreductase, EC 1.1.1.169
   NADPH + H+ + 2-Dehydropantoate => NADP + Pantoate  (cytosol)

5. ATP:pantothenate 4'-phosphotransferase, EC 2.7.1.33, 2.7.1.34
   ATP + Pantetheine => ADP + Phosphopantetheine  (cytosol)

6. ATP:pantetheine-4'-phosphate adenylyltransferase, EC 2.7.7.3
   ATP + Phosphopantetheine <=> PPi + Dephospho-CoA  (cytosol)

7. ATP:dephospho-CoA 3'-phosphotransferase, EC 2.7.1.24
   ATP + Dephospho-CoA => ADP + CoA  (cytosol)

8. ATP:pantothenate 4'-phosphotransferase, EC 2.7.1.33
   ATP + N-Pantothenoylcysteine <=> ADP + (R)-4'-Phosphopantothenoyl-L-cysteine  (cytosol)

9. N-[(R)-4'-Phosphopantothenoyl]-L-cysteine carboxy-lyase, EC 4.1.1.36
   H+ + (R)-4'-Phosphopantothenoyl-L-cysteine => CO2 + Phosphopantetheine  (cytosol)

10. ATP:pantothenate 4'-phosphotransferase, EC 2.7.1.33
   ATP + PAN => ADP + 4-phosphopantothenate  (cytosol)

11. phosphopantothenate-cysteine ligase, EC 6.3.2.5
   CTP + L-Cysteine + 4-phosphopantothenate => PPi + CMP + (R)-4'-Phosphopantothenoyl-L-cysteine  (cytosol)